EKVX_Zielinski_2017_core (PhysiCelldFBA/dfba_sbml_models): Lysine metabolism
Organism: Homo sapiens
6 reactions and 7 genes.
The model file names no subsystems; reactions are grouped by the subsystem or pathway that their identifiers have in BiGG, VMH, KEGG or MetaCyc, so a group may be only a fragment of its pathway.

reaction | equation | compartment | EC | gene rule | PMID
L-2-aminoadipate shuttle (cytosol/mitochondria) | L-2-Aminoadipate [cytosol] + 2-Oxoglutarate [mitochondrion] <=> 2-Oxoglutarate [cytosol] + L-2-Aminoadipate [mitochondrion] | several | - | SLC25A21 | -
2-aminoadipate transaminase, irreversible | L-2-Aminoadipate + 2-Oxoglutarate => 2-Oxoadipate + L-Glutamate | cytosol | - | AADAT or AADAT | -
2-Oxoadipate:lipoamde 2-oxidoreductase(decarboxylating and acceptor-succinylating) (mitochondria) | 2-Oxoadipate + Coenzyme A + Nicotinamide adenine dinucleotide => CO2 + Glutaryl-CoA + Nicotinamide adenine dinucleotide - reduced | mitochondrion | 1.2.1.52, 1.2.4.2, 1.8.1.4 | (DLD and PDHX and DLST and OGDH) or (DLD and PDHX and DLST and OGDH) | -
saccharopine dehydrogenase (NADP, L-lysine forming), mitochondrial | 2-Oxoglutarate + H+ + L-Lysine + Nicotinamide adenine dinucleotide - reduced => H2O + Nicotinamide adenine dinucleotide + L-Saccharopine | mitochondrion | 1.5.1.8 | AASS | -
saccharopine dehydrogenase (NAD, L-glutamate forming), mitochondrial | H2O + Nicotinamide adenine dinucleotide + L-Saccharopine => L-2-Aminoadipate 6-semialdehyde + L-Glutamate + H+ + Nicotinamide adenine dinucleotide - reduced | mitochondrion | 1.5.1.10, 1.5.1.9 | AASS | -
L-aminoadipate-semialdehyde dehydrogenase (NADH), mitochondrial | L-2-Aminoadipate 6-semialdehyde + H2O + Nicotinamide adenine dinucleotide => L-2-Aminoadipate + 2 H+ + Nicotinamide adenine dinucleotide - reduced | mitochondrion | 1.2.1.31 | - | -